Sulfur metabolism in Haemophilus influenzae PittEE
Subsystem of 374930.9 (emmamglass/PATHGENN), a genome-scale metabolic model of Haemophilus influenzae PittEE. It holds 5 reactions and 10 genes.
The model file names no subsystems; reactions are grouped by the subsystem or pathway that their identifiers have in BiGG, VMH, KEGG or MetaCyc, so a group may be only a fragment of its pathway.
The model names genes by KEGG entries, such as hif:HIBPF_12170. These are probably homologs, not this organism's own genes.

1. dimethyl sulfide:menaquinone oxidoreductase, EC 1.8.5.3
   Methyl sulfide + H2O + mql7 <=> DMSO + Menaquinol  (cytosol)
   Genes: hif:HIBPF_12170 or prg:RB151_020280 or hip:CGSHiEE_06835 or hip:CGSHiEE_06850 or cir:C2U53_18870 or hix:NTHI723_00590

2. 3'-Phospho-5'-Adenylyl Sulfate 3'-Phosphohydrolase, EC 3.1.3.7
   H2O + 3-phosphoadenylylsulfate => Phosphate + APS  (cytosol)
   Genes: hip:CGSHiEE_00185

3. thiosulfate:cyanide sulfurtranserase, EC 2.8.1.1
   HCN + H2S2O3 <=> Thiocyanate + H+ + Sulfite  (cytosol)
   Genes: frf:LO80_06760 or hip:CGSHiEE_08700

4. alkanesulfonate, reduced-FMN:oxygen oxidoreductase, EC 1.14.14.5
   Alkanesulfonate + FMNH2 + O2 <=> RCHO + H2O + FMN + Sulfite  (cytosol)
   Genes: pam:PANA_1376

5. Amp,Sulfite:Acceptor Oxidoreductase (Adenosine-5'-Phosphosulfate-Forming), EC 1.8.99.2
   FAD + AMP + H+ + Sulfite => APS + FADH2  (cytosol)

Genes: hif:HIBPF_12170, prg:RB151_020280, hip:CGSHiEE_06835, hip:CGSHiEE_06850, cir:C2U53_18870, hix:NTHI723_00590, hip:CGSHiEE_00185, frf:LO80_06760, hip:CGSHiEE_08700, pam:PANA_1376